RNA polymerase - Methanothermobacter sp. MT-2
KEGG pathway metz03020
Organism: Methanothermobacter sp. MT-2 (Prokaryotes > Archaea > Methanobacteriota > Methanothermobacter)
Genes are placed on KEGG's reference pathway by orthology. The organism may not use every step.
Class: Genetic Information Processing > Transcription

[Genes]
METMT2_1071: DNA-directed RNA polymerase, subunit B' [K03044; EC 2.7.7.6]
METMT2_1070: DNA-directed RNA polymerase, subunit B'' [K03045; EC 2.7.7.6]
METMT2_1072: DNA-directed RNA polymerase subunit A' [K03041; EC 2.7.7.6]
METMT2_1073: DNA-directed RNA polymerase, subunit A'' [K03042; EC 2.7.7.6]
METMT2_0285: DNA-directed RNA polymerase subunit D [K03047; EC 2.7.7.6]
METMT2_1308: DNA-dependent RNA polymerase subunit L [K03056; EC 2.7.7.6]
METMT2_0710: DNA-directed RNA polymerase subunit E' [K03049; EC 2.7.7.6]
METMT2_1316: predicted DNA-directed RNA polymerase, subunit F [K03051; EC 2.7.7.6]
METMT2_1069: DNA-directed RNA polymerase, subunit h [K03053; EC 2.7.7.6]
METMT2_0290: DNA-directed RNA polymerase, subunit k [K03055; EC 2.7.7.6]
METMT2_0289: DNA-directed RNA polymerase subunit N [K03058; EC 2.7.7.6]
METMT2_0364: DNA-directed RNA polymerase II subunit RPC10 [K03059; EC 2.7.7.6]
